Reactions with no subsystem in Ruminococcus sp. 37 24 & sp. 2789STDY5834934 (metagenomic species pangenome msp_0286) (part 2 of 3)
Subsystem of Gut microbiome atlas model msp_0286, a genome-scale metabolic model of Ruminococcus sp. 37 24 & sp. 2789STDY5834934 (metagenomic species pangenome msp_0286). It holds 413 reactions.

- H2O + Diisohexadecanoylphosphatidylglycerophosphate => Phosphate + H+ + Diisohexadecanoylphosphatidylglycerol in the cytosol. isohexadecanoyl-Phosphatidylglycerophosphate phosphohydrolase (EC 3.1.3.27), no gene assigned.
- D-mannose-6-phosphate <=> D-fructose-6-phosphate in the cytosol. D-Mannose-6-phosphate ketol-isomerase (EC 5.3.1.8), no gene assigned.
- 2 S + Dethiobiotin => BIOT + H2S in the cytosol. Dethiobiotin:sulfur sulfurtransferase (EC 2.8.1.6), no gene assigned.
- ATP + H+ + BIOT + Apo-[acetyl-CoA carboxylase] => PPi + AMP + Holo-[acetyl-CoA carboxylase] in the cytosol. Biotin:apo-[acetyl-CoA:carbondioxide ligase (ADP-forming)] ligase (EC 6.3.4.15), no gene assigned.
- 5-10-Methylenetetrahydrofolate + FADH2 <=> FAD + 5-Methyltetrahydrofolate in the cytosol. 5-Methyltetrahyfrofolate:(acceptor) oxidoreductase (EC 1.5.1.20, 1.7.99.5), no gene assigned.
- H2O + S-Ribosylhomocysteine => D-Ribose + Homocysteine in the cytosol. S-(5-deoxy-D-ribos-5-yl)-L-homocysteine homocysteine-lyase (EC 4.4.1.21), no gene assigned.
- Citrate <=> Isocitrate in the cytosol. citrate hydro-lyase (EC 4.2.1.3), no gene assigned.
- H2O + Lactose-6-phosphate => Phosphate + H+ + LACT in the cytosol. Lactose 6-phosphate galactohydrolase (EC 3.2.1.23), no gene assigned.
- H2O + LACT => D-Glucose + Galactose in the cytosol. Lactose galactohydrolase (EC 3.2.1.108, 3.2.1.23), no gene assigned.
- D-Glucose <=> D-Fructose in the cytosol. xylose isomerase (EC 5.3.1.5), no gene assigned.
- Maltose + Maltohexaose <=> D-Glucose + Maltoheptaose in the cytosol. Amylomaltase (maltohexaose) (EC 2.4.1.25), no gene assigned.
- ATP + D-Glucose => ADP + beta-D-Glucose 6-phosphate in the cytosol. Glucokinase (EC 2.7.1.2), no gene assigned.
- H2O + alpha-Methyl-D-glucoside <=> D-Glucose + Methanol in the cytosol. beta-glucosidase (methyl-alpha-D-glucoside) (EC 3.2.1.21), no gene assigned.
- H2O + beta-Methylglucoside <=> D-Glucose + Methanol in the cytosol. beta-glucosidase (EC 3.2.1.21), no gene assigned.
- beta D-Galactose <=> Galactose in the cytosol. aldose-1-epimerase (EC 5.1.3.3), no gene assigned.
- ATP + Streptomycin => PPi + 3''-Adenylylstreptomycin in the cytosol. ATP:streptomycin 3''-adenylyltransferase (EC 2.7.7.47), no gene assigned.
- Phosphate + N-D-Ribosylpyrimidine <=> Pyrimidine + Ribose 1-phosphate in the cytosol. Pyrimidine-nucleoside:orthophosphate alpha-D-ribosyltransferase (EC 2.4.2.2), no gene assigned.
- Phosphate + H+ + Nebularine <=> Purine + Ribose 1-phosphate in the cytosol. Purine nucleoside:orthophosphate ribosyltransferase (EC 2.4.2.1), no gene assigned.
- H2O + NTP => Phosphate + H+ + NDP in the cytosol. NTP phosphohydrolase (EC 3.6.1.15), no gene assigned.
- NADPH + H+ + 5-Dehydroshikimate => NADP + Shikimate in the cytosol. Shikimate:NADP+ 5-oxidoreductase (EC 1.1.1.25), no gene assigned.
- Succinate + Cystathionine <=> L-Cysteine + O-Succinyl-L-homoserine in the cytosol. O-Succinyl-L-homoserine succinate-lyase (adding cysteine) (EC 2.5.1.48, 4.2.99.9), no gene assigned.
- Glycine + H+ + L-Cysteine + D-Xylulose5-phosphate + O-Acetyl-L-homoserine => 3 H2O + CO2 + NH3 + Pyruvate + Acetate + GABA + 4-Methyl-5--2-phosphoethyl-thiazole in the cytosol. thiazole phosphate synthesis (xylulose 5-phosphate), yeast-specific, no gene assigned.
- Selenocysteine + O-Acetylhomoserine <=> Acetate + H+ + Selenocystathionine in the cytosol. O-Acetylhomoserine succinate-lyase (adding cysteine) (EC 2.5.1.48), no gene assigned.
- H2O + Selenocystathionine <=> NH3 + 2-Oxobutyrate + Selenocysteine in the cytosol. Selenocystathionine Lysteine-lyase (deaminating) (EC 4.4.1.1), no gene assigned.
- H2O + D-O-Phosphoserine => Phosphate + H+ + D-Serine in the cytosol. D-O-Phosphoserine phosphohydrolase (EC 3.1.3.3), no gene assigned.
- H2O + NAD + 2-Propyn-1-al => NADH + 2 H+ + Propynoate in the cytosol. 2-Propyn-1-al:NAD+ oxidoreductase (EC 1.2.1.3), no gene assigned.
- dTDPglucose <=> dTDP-galactose in the cytosol. dTDPglucose 4-epimerase (EC 5.1.3.2), no gene assigned.
- 2-Oxo-3-hydroxyisovalerate => ALCTT in the cytosol. 2-Acetolactate methylmutase (EC 5.4.99.3, 1.1.1.86), no gene assigned.
- H+ + ALCTT <=> CO2 + ACTN in the cytosol. 2-Acetolactate carboxy-lyase (EC 4.1.1.5), no gene assigned.
- H2O + 3'-Ribonucleotide => Phosphate + H+ + Ribonucleoside in the cytosol. 3'-Ribonucleotide phosphohydrolase (EC 3.1.3.6), no gene assigned.
- H2O + 2',3'-Cyclic nucleotide => Nucleoside 3'-phosphate in the cytosol. Nucleoside-2',3'-cyclic-phosphate 3'-nucleotidohydrolase (EC 3.1.4.16), no gene assigned.
- H2O + Galactosylglycerol => Glycerol + Galactose in the cytosol. Galactosylglycerol galactohydrolase (EC 3.2.1.23), no gene assigned.
- 2 S-Adenosyl-L-methionine + 2 H+ + Uroporphyrin III <=> 2 S-Adenosyl-homocysteine + Sirohydrochlorin in the cytosol. S-Adenosyl-L-methionine:uroporphyrin-III C-methyltransferase (EC 2.1.1.107), no gene assigned.
- S-Adenosyl-L-methionine + Cobalt-precorrin 2 <=> S-Adenosyl-homocysteine + H+ + Cobalt-precorrin 3 in the cytosol. S-adenosyl-L-methionine:cobalt-factor-II C20-methyltransferase (EC 2.1.1.151), no gene assigned.
- 2 S-Adenosyl-L-methionine + UroporphyrinogenIII <=> 2 S-Adenosyl-homocysteine + 4 H+ + Sirohydrochlorin in the cytosol. uroporphyrinogen methyltransferase (EC 2.1.1.107), no gene assigned.
- Fe2+ + Sirohydrochlorin <=> 2 H+ + Siroheme in the cytosol. sirohydrochlorin ferrochelatase, no gene assigned.
- H2O + Digalactosylceramide => Galactose + Cerebroside in the cytosol. Digalactosylceramide galactohydrolase (EC 3.2.1.22), no gene assigned.
- H2O + N-Acetylmuramoyl-Ala <=> L-Alanine + N-Acetyl-D-muramoate in the cytosol. N-Acetylmuramoyl-Ala amidohydrolase (EC 3.5.1.28), no gene assigned.
- H2O + N-Acetylmuramoyl-Ala <=> L-Alanine + N-Acetylmuramate in the cytosol. N-Acetylmuramoyl-Ala amidohydrolase (EC 3.5.1.28), no gene assigned.
- H2O + Globoside => N-Acetyl-D-chondrosamine + Trihexosylceramide in the cytosol. Trihexosylceramide N-acetylhexosaminohydrolase (EC 3.2.1.52), no gene assigned.
- 3-Phospho-D-erythronate <=> H2O + Phosphoenol-4-deoxy-3-tetrulosonate in the cytosol. 3-Phospho-D-erythronate hydro-lyase (EC 4.2.1.11), no gene assigned.
- NADP + Phosphate + L-Glutamate1-semialdehyde <=> NADPH + L-Glutamyl 1-phosphate in the cytosol. (S)-4-Amino-5-oxopentanoate:NADP+ 5-oxidoreductase (EC 1.2.1.41), no gene assigned.
- H2O + ATP + Selenomethionine <=> Phosphate + PPi + Se-Adenosylselenomethionine in the cytosol. ATP:L-methione S-adenosyltransferase (EC 2.5.1.6), no gene assigned.
- NADPH + H+ + GDP-4-oxo-L-rhamnose => NADP + GDP-L-rhamnose in the cytosol. dTDP-6-deoxy-L-mannose:NADP+ 4-oxidoreductase (EC 1.1.1.133), no gene assigned.
- NAD + 5beta-Cholestane-3alpha,7alpha,26-triol <=> NADH + H+ + 3alpha,7alpha-Dihydroxy-5beta-cholestan-26-al in the cytosol. rxn03282 (EC 1.1.1.1), no gene assigned.
- H2O + NAD + 3alpha,7alpha-Dihydroxy-5beta-cholestan-26-al => NADH + 2 H+ + 3alpha,7alpha-Dihydroxy-5beta-cholestanate in the cytosol. 3alpha,7alpha-Dihydroxy-5beta-cholestan-26-al:NAD+ oxidoreductase (EC 1.2.1.3), no gene assigned.
- ATP + NH3 + Undecaprenyl-diphospho-N-acetylmuramoyl--N-acetylglucosamine-L-ala-D-glu-meso-2-6-diaminopimeloyl-D-ala-D-ala => ADP + Phosphate + H+ + Undecaprenyl-diphospho-N-acetylmuramoyl-(N-acetylglucosamine)-L-alanyl-D-glutaminyl-meso-2,6-diaminopimeloyl-D-alanyl-D-alanine in the cytosol. Undecaprenyl-diphospho-N-acetylmuramoyl-(N-acetylglucosamine)- (EC 6.3.1.2), no gene assigned.
- H2O + GA1 => Galactose + GA2 in the cytosol. Gal-beta1->3GalNAc-beta1->4Gal-beta1->4Glc-beta1->1'Cer (EC 3.2.1.23), no gene assigned.
- H2O + GA2 => N-Acetyl-D-chondrosamine + LacCer in the cytosol. beta-D-Galactosyl-1,4-beta-D-glucosylceramide (EC 3.2.1.52), no gene assigned.
- H2O + GQ1 => Neu5Ac + GT1b in the cytosol. Acylneuraminyl hydrolase (EC 3.2.1.18), no gene assigned.
- H2O + GT1b => Neu5Ac + GD1b in the cytosol. rxn03467 (EC 3.2.1.18), no gene assigned.
- trans-3-Chloro-2-propene-1-ol => 2 H+ + 3-Chloroallyl aldehyde in the cytosol. rxn03548 (EC 1.1.1.1), no gene assigned.
- H2O + 3-Chloroallyl aldehyde => 3 H+ + cis-3-Chloroacrylic acid in the cytosol. ADPglucose:sn-glycerol-3-phosphate 2-beta-D-glucosyltransferase (EC 1.2.1.3), no gene assigned.
- cis-3-Chloro-2-propene-1-ol => 2 H+ + 3-Chloroallyl aldehyde in the cytosol. rxn03549 (EC 1.1.1.1), no gene assigned.
- H2O + 2-Hydroxy-5-methyl-cis,cis-muconic semialdehyde => Formate + H+ + 2-Oxohex-trans-4-enoate in the cytosol. 2-Hydroxy-5-methyl-cis,cis-muconic semialdehyde formylhydrolase (EC 3.7.1.9), no gene assigned.
- H2O + Formyl-L-methionyl peptide <=> Formate + H+ + Methionyl peptide in the cytosol. Formyl-L-methionyl peptide amidohydrolase (EC 3.5.1.88), no gene assigned.
- Isopentenyldiphosphate + all-trans-Hexaprenyl diphosphate => PPi + all-trans-Heptaprenyl diphosphate in the cytosol. trans-hexaprenyltranstransferase (EC 2.5.1.30), no gene assigned.
- S-Adenosyl-L-methionine + trans-Aconitate => S-Adenosyl-homocysteine + (E)-3-(Methoxycarbonyl)pent-2-enedioate in the cytosol. S-adenosyl-L-methionine:(E)-prop-1-ene-1,2,3-tricarboxylate (EC 2.1.1.144), no gene assigned.
- NADH + H+ + L-Sorbose => NAD + L-Iditol in the cytosol. L-iditol:NAD+ 2-oxidoreductase (EC 1.1.1.14), no gene assigned.
- Isopentenyldiphosphate + all trans Decaprenyl diphosphate => PPi + Bactoprenyl diphosphate in the cytosol. di-trans,poly-cis-decaprenyl-diphosphate:isopentenyl-diphosphate (EC 2.5.1.31), no gene assigned.
- Undecaprenyl-diphospho-N-acetylmuramoyl--N-acetylglucosamine-L-ala-D-glu-meso-2-6-diaminopimeloyl-D-ala-D-ala + two linked disacharide pentapeptide murein units (uncrosslinked, middle of chain) <=> Bactoprenyl diphosphate + three linked disacharide pentapeptide murein units (uncrosslinked, middle of chain) in the cytosol. murein polymerizing transglycosylase 2 (three linked units), no gene assigned.
- three linked disacharide pentapeptide murein units (uncrosslinked, middle of chain) <=> 2 D-Alanine + three disacharide linked murein units (pentapeptide crosslinked tetrapeptide (A2pm->D-ala) tetrapeptide corsslinked tetrapeptide (A2pm->D-ala)) (middle of chain) in the cytosol. murein crosslinking transpeptidase 1A:(A2pm->D-ala) (periplasm), no gene assigned.
- H2O + two disacharide linked murein units, pentapeptide crosslinked tetrapeptide (A2pm->D-ala) (middle of chain) <=> D-Alanine + two disacharide linked murein units, tetrapeptide corsslinked tetrapeptide (A2pm->D-ala) (middle of chain) in the cytosol. murein D,D-carboxypeptidase (murein5px4p) (periplasm) (EC 3.4.16.4), no gene assigned.
- H2O + three disacharide linked murein units (pentapeptide crosslinked tetrapeptide (A2pm->D-ala) tetrapeptide corsslinked tetrapeptide (A2pm->D-ala)) (middle of chain) <=> D-Alanine + three disacharide linked murein units (tetrapeptide crosslinked tetrapeptide (A2pm->D-ala) & tetrapeptide corsslinked tetrapeptide (A2pm->D-ala)) (middle of chain) in the cytosol. murein D,D-carboxypeptidase (murein5px4px4p) (periplasm) (EC 3.4.16.4), no gene assigned.
- H2O + two linked disacharide pentapeptide murein units (uncrosslinked, middle of chain) <=> D-Alanine + two linked disacharide pentapeptide and tetrapeptide murein units (uncrosslinked, middle of chain) in the cytosol. murein D,D-carboxypeptidase (murein5p5p) (periplasm) (EC 3.4.16.4), no gene assigned.
- H2O + two linked disacharide pentapeptide and tetrapeptide murein units (uncrosslinked, middle of chain) <=> D-Alanine + two linked disacharide tetrapeptide murein units (uncrosslinked, middle of chain) in the cytosol. murein D,D-carboxypeptidase (murein5p4p) (periplasm) (EC 3.4.16.4), no gene assigned.
- H2O + two linked disacharide pentapeptide and tripeptide murein units (uncrosslinked, middle of chain) <=> D-Alanine + two linked disacharide tetrapeptide and tripeptide murein units (uncrosslinked, middle of chain) in the cytosol. murein D,D-carboxypeptidase (murein5p3p) (periplasm) (EC 3.4.16.4), no gene assigned.
- H2O + two linked disacharide tetrapeptide and tripeptide murein units (uncrosslinked, middle of chain) <=> D-Alanine + two linked disacharide tripeptide murein units (uncrosslinked, middle of chain) in the cytosol. murein L,D-carboxypeptidase (murein4p3p) (periplasm) (EC 3.4.17.13), no gene assigned.
- H2O + two disacharide linked murein units, pentapeptide crosslinked tetrapeptide (A2pm->D-ala) (middle of chain) <=> two linked disacharide pentapeptide and tetrapeptide murein units (uncrosslinked, middle of chain) in the cytosol. murein D,D-endopeptidase (murein5px4p) (periplasm), no gene assigned.
- H2O + 5'-Ribonucleotide => Phosphate + H+ + Ribonucleoside in the cytosol. 5'-ribonucleotide phosphohydrolase (EC 3.1.3.5), no gene assigned.
- ATP + CoA + H+ + fa1 => PPi + AMP + fa1coa in the cytosol. FACOAL140(ISO) (EC 6.2.1.3), no gene assigned.
- Glycerol-3-phosphate + 0.1 Palmitoyl-CoA + 0.03 strcoa + 0.03 Myristoyl-CoA + 0.07 fa11coa + 0.17 fa12coa + 0.01 fa1coa + 0.2 fa3coa + 0.34 fa4coa + 0.05 fa6coa <=> CoA + 0.01 1ag3p_BS in the cytosol. G3POA_BS (EC 2.3.1.15), no gene assigned.
- Glycerol-3-phosphate + 0.1 Palmitoyl-CoA + 0.03 strcoa + 0.03 Myristoyl-CoA + 0.07 Iso-C17:0 CoA + 0.17 Anteiso-C17:0 CoA + 0.01 Iso-C14:0 CoA + 0.2 Iso-C15:0 CoA + 0.34 Anteiso-C15:0 CoA + 0.05 Iso-C16:0 CoA <=> CoA + 0.01 1ag3p_BS in the cytosol. glycerol-3-phosphate O-acyltransferase (EC 2.3.1.15), no gene assigned.
- Glycerol-3-phosphate + fa1coa => CoA + 1-isotetradecanoyl-sn-glycerol 3-phosphate in the cytosol. isotetradecanoyl-glycerol-3-phosphate O-acyltransferase (EC 2.3.1.15), no gene assigned.
- fa1coa + 1-isotetradecanoyl-sn-glycerol 3-phosphate => CoA + 1,2-diisotetradecanoyl-sn-glycerol 3-phosphate in the cytosol. isotetradecanoyl-1-acylglycerol-3-phosphate O-acyltransferase (EC 2.3.1.51), no gene assigned.
- ATP + CoA + H+ + fa4 => PPi + AMP + fa4coa in the cytosol. FACOAL150(anteiso) (EC 6.2.1.3), no gene assigned.
- Glycerol-3-phosphate + fa4coa => CoA + 1-anteisopentadecanoyl-sn-glycerol 3-phosphate in the cytosol. anteisopentadecanoyl-glycerol-3-phosphate O-acyltransferase (EC 2.3.1.15), no gene assigned.
- fa4coa + 1-anteisopentadecanoyl-sn-glycerol 3-phosphate => CoA + 1,2-dianteisopentadecanoyl-sn-glycerol 3-phosphate in the cytosol. anteisopentadecanoyl-1-acylglycerol-3-phosphate O-acyltransferase (EC 2.3.1.51), no gene assigned.
- ATP + CoA + H+ + fa3 => PPi + AMP + fa3coa in the cytosol. FACOAL150(ISO) (EC 6.2.1.3), no gene assigned.
- Glycerol-3-phosphate + fa3coa => CoA + 1-isopentadecanoyl-sn-glycerol 3-phosphate in the cytosol. isopentadecanoyl-glycerol-3-phosphate O-acyltransferase (EC 2.3.1.15), no gene assigned.
- fa3coa + 1-isopentadecanoyl-sn-glycerol 3-phosphate => CoA + 1,2-diisopentadecanoyl-sn-glycerol 3-phosphate in the cytosol. isopentadecanoyl-1-acylglycerol-3-phosphate O-acyltransferase (EC 2.3.1.51), no gene assigned.
- ATP + CoA + H+ + fa6 => PPi + AMP + fa6coa in the cytosol. FACOAL160(ISO) (EC 6.2.1.3), no gene assigned.
- Glycerol-3-phosphate + fa6coa => CoA + 1-isohexadecanoyl-sn-glycerol 3-phosphate in the cytosol. isohexadecanoyl-glycerol-3-phosphate O-acyltransferase (EC 2.3.1.15), no gene assigned.
- fa6coa + 1-isohexadecanoyl-sn-glycerol 3-phosphate => CoA + 1,2-diisohexadecanoyl-sn-glycerol 3-phosphate in the cytosol. isohexadecanoyl-1-acylglycerol-3-phosphate O-acyltransferase (EC 2.3.1.51), no gene assigned.
- ATP + CoA + H+ + fa12 => PPi + AMP + fa12coa in the cytosol. FACOAL170(anteiso) (EC 6.2.1.3), no gene assigned.
- Glycerol-3-phosphate + fa12coa => CoA + 1-anteisoheptadecanoyl-sn-glycerol 3-phosphate in the cytosol. anteisoheptadecanoyl-glycerol-3-phosphate O-acyltransferase (EC 2.3.1.15), no gene assigned.
- fa12coa + 1-anteisoheptadecanoyl-sn-glycerol 3-phosphate => CoA + 1,2-dianteisoheptadecanoyl-sn-glycerol 3-phosphate in the cytosol. anteisoheptadecanoyl-1-acylglycerol-3-phosphate O-acyltransferase (EC 2.3.1.51), no gene assigned.
- ATP + CoA + H+ + fa11 => PPi + AMP + fa11coa in the cytosol. FACOAL170(ISO) (EC 6.2.1.3), no gene assigned.
- Glycerol-3-phosphate + fa11coa => CoA + 1-isoheptadecanoyl-sn-glycerol 3-phosphate in the cytosol. isoheptadecanoyl-glycerol-3-phosphate O-acyltransferase (EC 2.3.1.15), no gene assigned.
- fa11coa + 1-isoheptadecanoyl-sn-glycerol 3-phosphate => CoA + 1,2-diisoheptadecanoyl-sn-glycerol 3-phosphate in the cytosol. isoheptadecanoyl-1-acylglycerol-3-phosphate O-acyltransferase (EC 2.3.1.51), no gene assigned.
- APS + trdrd => AMP + Sulfite + trdox in the cytosol. APSPTi (EC 1.8.4.10), no gene assigned.
- CoA + Myristoyl-ACP <=> Myristoyl-CoA + ACP in the cytosol. tetradecanoyl-ACP:[acyl-carrier-protein] transferase (EC 2.3.1.1), no gene assigned.
- Glycerol-3-phosphate + Myristoyl-CoA => CoA + 1-tetradecanoyl-sn-glycerol 3-phosphate in the cytosol. myristoyl-glycerol-3-phosphate O-acyltransferase (EC 2.3.1.15), no gene assigned.
- Myristoyl-ACP + 1-tetradecanoyl-sn-glycerol 3-phosphate => ACP + 1,2-ditetradecanoyl-sn-glycerol 3-phosphate in the cytosol. 1-tetradecanoyl-sn-glycerol 3-phosphate O-acyltransferase (n-C14:0) (EC 2.3.1.51), no gene assigned.
- Tetradecenoyl-ACP + 1-tetradec-7-enoyl-sn-glycerol 3-phosphate <=> ACP + 1,2-ditetradec-7-enoyl-sn-glycerol 3-phosphate in the cytosol. 1-tetradec-7-enoyl-sn-glycerol 3-phosphate O-acyltransferase (n-C14:1) (EC 2.3.1.51), no gene assigned.
- Octadecenoyl-ACP + 1-octadec-11-enoyl-sn-glycerol 3-phosphate <=> ACP + 1,2-dioctadec-11-enoyl-sn-glycerol 3-phosphate in the cytosol. 1-octadec-7-enoyl-sn-glycerol 3-phosphate O-acyltransferase (n-C18:1) (EC 2.3.1.51), no gene assigned.
- Glycerol-3-phosphate + Tetradecenoyl-ACP <=> ACP + 1-tetradec-7-enoyl-sn-glycerol 3-phosphate in the cytosol. glycerol-3-phosphate acyltransferase (C14:1) (EC 2.3.1.15), no gene assigned.
- Glycerol-3-phosphate + Octadecenoyl-ACP <=> ACP + 1-octadec-11-enoyl-sn-glycerol 3-phosphate in the cytosol. glycerol-3-phosphate acyltransferase (C18:1) (EC 2.3.1.15), no gene assigned.
- Myristoyl-CoA + 1-tetradecanoyl-sn-glycerol 3-phosphate => CoA + 1,2-ditetradecanoyl-sn-glycerol 3-phosphate in the cytosol. myristoyl-1-acylglycerol-3-phosphate O-acyltransferase (EC 2.3.1.51), no gene assigned.
- H2S2O3 + O-Acetyl-L-serine + trdrd => Acetate + Sulfite + L-Cysteine + trdox in the cytosol. cysteine synthase (Thiosulfate) (EC 4.2.99.8, 2.5.1.47, 2.5.1.49), no gene assigned.
- H2O2 + 2 Cl- + 2 RH <=> 2 H2O + 2 RCl in the cytosol. Chloride:hydrogen-peroxide oxidoreductase (EC 1.11.1.10), no gene assigned.
- H2O2 + Cl- + RH <=> 2 H2O + RCl in the cytosol. chloride:hydrogen-peroxide oxidoreductase (EC 1.11.1.10), no gene assigned.
- NADH + NH3 + 2-Oxo acid => H2O + NAD + alpha-Amino acid in the cytosol. rxn05778 (EC 1.4.1.1, 1.4.1.2, 1.4.1.3, 1.4.1.4, 1.4.1.5, 1.4.1.7, 1.4.1.8, 1.4.1.9, 1.4.1.10, 1.4.1.12, 1.4.1.15, 1.4.1.19, 1.4.1.20), no gene assigned.
- NADPH + NH3 + 2-Oxo acid => H2O + NADP + alpha-Amino acid in the cytosol. rxn05779 (EC 1.4.1.1, 1.4.1.2, 1.4.1.3, 1.4.1.4, 1.4.1.5, 1.4.1.7, 1.4.1.8, 1.4.1.9, 1.4.1.10, 1.4.1.12, 1.4.1.15, 1.4.1.19, 1.4.1.20), no gene assigned.
- H2O + NAD + RCHO => NADH + Carboxylic acid + 2 H+ in the cytosol. Aldehyde:NAD+ oxidoreductase (EC 1.2.1.3), no gene assigned.
- H2O + Acyl phosphate => Phosphate + Carboxylic acid + 2 H+ in the cytosol. Acyl phosphate phosphohydrolase (EC 3.6.1.7), no gene assigned.
- NADH + H+ + Ketone => NAD + Secondary alcohol in the cytosol. Secondary_alcohol:NAD+ oxidoreductase (EC 1.1.1.1), no gene assigned.
- NADPH + H+ + RCHO => NADP + 1-Alcohol in the cytosol. primary_alcohol:NADP+ oxidoreductase (EC 1.1.1.2, 1.1.1.71), no gene assigned.
- 2 S-Adenosyl-L-methionine + S + Dethiobiotin => 2 L-Methionine + BIOT + 2 5'-Deoxyadenosine in the cytosol. Dethiobiotin:sulfur sulfurtransferase (EC 2.8.1.6), no gene assigned.
- S-Adenosyl-L-methionine + Dihydroflavodoxin + [Formate C-acetyltransferase]-glycine <=> L-Methionine + 5'-Deoxyadenosine + Flavodoxin semiquinone + [Formate C-acetyltransferase]-glycin-2-yl radical in the cytosol. Formate acetyltransferase-glycine (EC 1.97.1.4), no gene assigned.
- 2 NADH + H+ + L-Histidine => H2O + 2 NAD + L-Histidinal in the cytosol. L-Histidinal:NAD+ oxidoreductase (EC 1.1.1.23), no gene assigned.
- H2O + Triglyceride => Carboxylic acid + H+ + 1,2-Diacyl-sn-glycerol in the cytosol. triacylglycerol acylhydrolase (EC 3.1.1.3, 3.1.1.34, 3.1.1.79), no gene assigned.
- H2O + 1,2-Diacyl-sn-glycerol => Carboxylic acid + H+ + 2-Glyceride in the cytosol. 1,2-Diacyl-sn-glycerol acylhydrolase (EC 3.1.1.3), no gene assigned.
- NADH + H+ + trans-2,3-Dehydroacyl-[acyl-carrier protein] => NAD + Acyl-[acyl-carrier protein] in the cytosol. acyl-[acyl-carrier-protein]:NAD+ oxidoreductase (EC 1.3.1.9), no gene assigned.
- NADH + H+ + Q => NAD + QH2 in the cytosol. NADH:ubiquinone oxidoreductase (EC 1.6.5.3), no gene assigned.
- S-Adenosyl-L-methionine + DNA adenine => S-Adenosyl-homocysteine + H+ + DNA 6-methylaminopurine in the cytosol. rxn06285 (EC 2.1.1.72), no gene assigned.
- tRNA uridine => tRNA pseudouridine in the cytosol. tRNA-uridine uracilmutase (EC 5.4.99.12), no gene assigned.
- H2O + alpha-L-Fucoside => Alcohol + L-Fucose in the cytosol. alpha-L-fucoside fucohydrolase (EC 3.2.1.51), no gene assigned.
- H2O + Alcohol + R-S-S-R => 2 RSH + ROOH in the cytosol. thiol-containing-reductant:hydroperoxide oxidoreductase (EC 1.11.1.15), no gene assigned.
- 2 RSH + ROOH <=> H2O + ROH + R-S-S-R in the cytosol. thiol-containing-reductant:hydroperoxide oxidoreductase (EC 1.11.1.15), no gene assigned.
- (R)-3-Hydroxyacyl-CoA <=> H2O + cis-2,3-Dehydroacyl-CoA in the cytosol. (3R)-3-Hydroxyacyl-CoA hydro-lyase (EC 4.2.1.17), no gene assigned.
- H2O + GM3 => Neu5Ac + LacCer in the cytosol. rxn06394 (EC 3.2.1.18), no gene assigned.
- 5-10-Methylenetetrahydrofolate + FADH2 + tRNA UpsiC => FAD + Tetrahydrofolate + tRNA TpsiC in the cytosol. 5,10-Methylenetetrahydrofolate:tRNA-UpsiC (EC 2.1.1.74), no gene assigned.
- Base Q + tRNA guanine => H+ + Guanine + tRNA queuine in the cytosol. tRNA-guanine:queuine tRNA-ribosyltransferase (EC 2.4.2.29), no gene assigned.
- H2O + (S)-2-Haloacid <=> 2 H+ + Halide + (R)-2-Hydroxyacid in the cytosol. (S)-2-haloacid halidohydrolase (EC 3.8.1.2, 3.8.1.10), no gene assigned.
- UDP-glucose + (Glycerophosphate)n <=> UDP + alpha-D-Glucosylpoly(glycerol phosphate) in the cytosol. UDPglucose:poly(glycerol-phosphate) alpha-D-glucosyltransferase (EC 2.4.1.52), no gene assigned.
- H2O + S-(2-Hydroxyacyl)glutathione => GSH + 2-Hydroxy carboxylate in the cytosol. S-(2-Hydroxyacyl)glutathione hydrolase (EC 3.1.2.6), no gene assigned.
- 2 GSH + 2 H+ + Arsenate <=> H2O + Oxidized glutathione + Arsenite in the cytosol. arsenate reductase (EC 1.20.4.1), no gene assigned.
- H2O + N-Substituted aminoacyl-tRNA => H+ + tRNA + N-Substituted amino acid in the cytosol. Aminoacyl-tRNA aminoacylhydrolase (EC 3.1.1.29), no gene assigned.
- Ribonucleoside triphosphate + trdrd => H2O + 2'-Deoxyribonucleoside triphosphate + trdox in the cytosol. 2'-Deoxyribonucleoside triphosphate:oxydized-thioredoxin (EC 1.17.4.2), no gene assigned.
- H2O + DGDG => Galactose + MGDG in the cytosol. Digalactosyl-diacylglycerol galactohydrolase (EC 3.2.1.22), no gene assigned.
- UDP-N-acetylglucosamine + N-Acetyl-D-glucosaminyldiphosphodolichol <=> UDP + Chitobiosyldiphosphodolichol in the cytosol. UDP-N-acetyl-D-glucosamine:N-acetyl-D-glucosaminyl diphosphodolichol (EC 2.4.1.141), no gene assigned.
- H2O + GD1a => Neu5Ac + GM1 in the cytosol. rxn06760 (EC 3.2.1.18), no gene assigned.
- H2O + GM1 => Galactose + GM2 in the cytosol. D-Galactosyl-N-acetyl-D-galactosaminyl-(N-acetylneuraminyl)-D- (EC 3.2.1.23), no gene assigned.
- H2O + GM2 => Neu5Ac + GA2 in the cytosol. rxn06752 (EC 3.2.1.18), no gene assigned.
- H2O + Cyanoglycoside => D-Glucose + Cyanohydrin in the cytosol. Cyanoglycoside glucohydrolase (EC 3.2.1.21), no gene assigned.
- UDP-glucose + 1,2-Diacyl-3-O-(alpha-D-glucopyranosyl)-sn-glycerol <=> UDP + Glcalpha1->2Glcalpha1->3acyl2Gro in the cytosol. UDP-glucose:1,2-diacyl-3-O-(alpha-D-glucopyranosyl)-sn-glycerol (EC 2.4.1.208), no gene assigned.
- cis-3-Chloro-2-propene-1-ol => 2 H+ + cis-3-Chloroallyl aldehyde in the cytosol. rxn06889 (EC 1.1.1.1), no gene assigned.
- 2 H+ + O2- + Reduced rubredoxin <=> H2O2 + Oxidized rubredoxin in the cytosol. rubredoxin:superoxide oxidoreductase (EC 1.15.1.2), no gene assigned.
- H2O + H+ + N-Carbamoyl-L-amino acid <=> CO2 + NH3 + L-Amino acid in the cytosol. N-carbamoyl-L-amino acid amidohydrolase (EC 3.5.1.87), no gene assigned.
- H2O + Amide => NH3 + Carboxylic acid in the cytosol. rxn07056 (EC 3.5.1.1, 3.5.1.2, 3.5.1.3, 3.5.1.4, 3.5.1.5, 3.5.1.6, 3.5.1.12, 3.5.1.19, 3.5.1.20, 3.5.1.29, 3.5.1.30, 3.5.1.35, 3.5.1.38, 3.5.1.42, 3.5.1.43, 3.5.1.44), no gene assigned.
- NADPH + H+ + 3-oxo-cis-dodec-5-enoyl-[acyl-carrier protein] => NADP + (R)-3-hydroxy-cis-dodec-5-enoyl-[acyl-carrier protein] in the cytosol. 3-oxoacyl-[acyl-carrier-protein] reductase (n-C12:1) (EC 1.1.1.100), no gene assigned.
- NADPH + H+ + 3-oxo-cis-myristol-7-eoyl-[acyl-carrier protein] => NADP + (R)-3-hydroxy-cis-myristol-7-eoyl-[acyl-carrier protein] in the cytosol. 3-oxoacyl-[acyl-carrier-protein] reductase (n-C14:1) (EC 1.1.1.100), no gene assigned.
- NADPH + H+ + 3-oxo-cis-palm-9-eoyl-[acyl-carrier protein] => NADP + (R)-3-hydroxy-cis-palm-9-eoyl-[acyl-carrier protein] in the cytosol. 3-oxoacyl-[acyl-carrier-protein] reductase (n-C16:1) (EC 1.1.1.100), no gene assigned.
- NADPH + H+ + 3-Oxooctadecanoyl-[acyl-carrier protein] => NADP + R-3-Hydroxyoctadecanoyl-acyl-carrierprotein- in the cytosol. 3-oxoacyl-[acyl-carrier-protein] reductase (n-C18:0) (EC 1.1.1.100), no gene assigned.
- NADPH + H+ + 3-oxo-cis-vacc-11-enoyl-[acyl-carrier protein] => NADP + (R)-3-hydroxy-cis-vacc-11-enoyl-[acyl-carrier protein] in the cytosol. 3-oxoacyl-[acyl-carrier-protein] reductase (n-C18:1) (EC 1.1.1.100), no gene assigned.